Lactobacillus helveticus CIRM-BIA 103 (Tjmoutinho/Lactobacillus): Terpenoid backbone biosynthesis
Organism: Lactobacillus helveticus
9 reactions and 8 genes.
The model file names no subsystems; reactions are grouped by the subsystem or pathway that their identifiers have in BiGG, VMH, KEGG or MetaCyc, so a group may be only a fragment of its pathway.

1. ATP:(R)-mevalonate 5-phosphotransferase, EC 2.7.1.36
   ATP + Mevalonic acid <=> ADP + H+ + 5-phosphomevalonate  (cytosol)
   Genes: 1226332_._3_._peg_._2121 or 1226332_._3_._peg_._1475

2. ATP:(R)-5-phosphomevalonate phosphotransferase, EC 2.7.4.2
   ATP + H+ + 5-phosphomevalonate <=> ADP + 5-diphosphomevalonate  (cytosol)
   Genes: 1226332_._3_._peg_._2123

3. ATP:(R)-5-diphosphomevalonate carboxy-lyase (adding ATP; isopentenyl-diphosphate-forming), EC 4.1.1.33
   ATP + 5-diphosphomevalonate => ADP + Phosphate + CO2 + Isopentenyldiphosphate  (cytosol)
   Genes: 1226332_._3_._peg_._2122

4. Isopentenyl-diphosphate delta3-delta2-isomerase, EC 5.3.3.2
   Isopentenyldiphosphate <=> DMAPP  (cytosol)
   Genes: 1226332_._3_._peg_._2124

5. Dimethylallyl-diphosphate:isopentenyl-diphosphate, EC 2.5.1.1
   Isopentenyldiphosphate + DMAPP => PPi + H+ + Geranyldiphosphate  (cytosol)
   Genes: 1226332_._3_._peg_._616

6. Geranyl-diphosphate:isopentenyl-diphosphate geranyltrans-transferase, EC 2.5.1.10
   Isopentenyldiphosphate + Geranyldiphosphate => PPi + H+ + Farnesyldiphosphate  (cytosol)
   Genes: 1226332_._3_._peg_._616 or 1226332_._3_._peg_._616

7. Undecaprenyl diphosphate synthase, EC 2.5.1.31
   8 Isopentenyldiphosphate + Farnesyldiphosphate <=> 8 PPi + 8 H+ + Bactoprenyl diphosphate  (cytosol)
   Genes: 1226332_._3_._peg_._96

8. (2E,6E)-farnesyl-diphosphate:isopentenyl-diphosphate farnesyltranstransferase (adding 3 isopentenyl units), EC 2.5.1.83
   3 Isopentenyldiphosphate + Farnesyldiphosphate => 3 PPi + 3 H+ + all-trans-Hexaprenyl diphosphate  (cytosol)

9. (R)-Mevalonate:NAD+ oxidoreductase (CoA-acetylating), EC 1.1.1.88
   2 NAD + CoA + Mevalonic acid <=> 2 NADH + 2 H+ + HMG-CoA  (cytosol)
   Genes: 1226332_._3_._peg_._284